N-acetylneuraminate and N-acetylmannosamine degradation II in an organism or community that the file does not name
Subsystem of output (mishakula-group/BioEMMA_article), a genome-scale metabolic model of an organism or community that the file does not name. It holds 6 reactions and 2 genes.

reaction | equation | compartment | EC | gene rule | PMID
rxn00897_c0: N-acetyl-D-glucosamine 2-epimerase | N-Acetyl-D-glucosamine <=> N-Acetyl-D-mannosamine | cytosol | 5.1.3.8 | BJKHBEAE_03561 | -
rxn01322_c0: N-Acetylneuraminate pyruvate-lyase (N-acetyl-D-mannosamine-forming) | Neu5Ac <=> Pyruvate + N-Acetyl-D-mannosamine | cytosol | 4.1.3.3 | BJKHBEAE_03431 | -
rxn15266_c0: N-Acetylneuraminate pyruvate-lyase (N-acetyl-D-mannosamine-forming) | 5-acetamido-3,5-dideoxy-D-glycero-alpha-D-galacto-non-2-ulopyranosonate <=> Pyruvate + N-Acetyl-D-mannosamine | cytosol | 4.1.3.3 | BJKHBEAE_03431 | -
rxn15267_c0: N-Acetylneuraminate pyruvate-lyase (N-acetyl-D-mannosamine-forming) | 5-acetamido-3,5-dideoxy-D-glycero-beta-D-galacto-non-2-ulopyranosonate <=> Pyruvate + N-Acetyl-D-mannosamine | cytosol | 4.1.3.3 | BJKHBEAE_03431 | -
rxn15161_c0: N-acetyl-D-glucosamine 2-epimerase | N-Acetyl-beta-D-glucosamine <=> N-Acetyl-D-mannosamine | cytosol | 5.1.3.8 | BJKHBEAE_03561 | -
rxn06208_c0: N-Acyl-D-glucosamine 2-epimerase | N-Acyl-D-glucosamine <=> N-Acyl-D-mannosamine | cytosol | 5.1.3.8 | BJKHBEAE_03561 | -

Genes: BJKHBEAE_03561, BJKHBEAE_03431